Pathway: Metabolic pathways - Buttiauxella sp. 3AFRM03 (part 5 of 10)
KEGG pathway buf01100
Organism: Buttiauxella sp. 3AFRM03 (Prokaryotes > Bacteria > Enterobacteria > Buttiauxella)
Projected from a reference pathway through KEGG orthologs, so not all of it need apply to this organism.

[Catechol ortho-cleavage, catechol => 3-oxoadipate (module M00568, complete in this genome)]
(4) 2-Oxo-2,3-dihydrofuran-5-acetate <=> 3-Oxoadipate. 2-Oxo-2,3-dihydrofuran-5-acetate + H2O <=> 3-Oxoadipate (R02991, EC 3.1.1.24). Catalysed by 3-oxoadipate enol-lactonase: pcaD (D8682_01880).

[Leucine biosynthesis, 2-oxoisovalerate => 2-oxoisocaproate (module M00432, complete in this genome)]
(1) 3-Methyl-2-oxobutanoic acid + Acetyl-CoA <=> alpha-Isopropylmalate. alpha-Isopropylmalate + CoA <=> Acetyl-CoA + 3-Methyl-2-oxobutanoic acid + H2O (R01213, EC 2.3.3.13). Catalysed by 2-isopropylmalate synthase: D8682_11610, leuA (D8682_20575).
(2) alpha-Isopropylmalate => (2R,3S)-3-Isopropylmalate. alpha-Isopropylmalate <=> 2-Isopropylmaleate + H2O (R03968, EC 4.2.1.33). Catalysed by 3-isopropylmalate/(R)-2-methylmalate dehydratase large subunit: leuC (D8682_11620); 3-isopropylmalate/(R)-2-methylmalate dehydratase small subunit: leuD (D8682_11625). Then: (2R,3S)-3-Isopropylmalate <=> 2-Isopropylmaleate + H2O (R04001, EC 4.2.1.33). Catalysed by 3-isopropylmalate/(R)-2-methylmalate dehydratase large subunit: leuC; 3-isopropylmalate/(R)-2-methylmalate dehydratase small subunit: leuD.
(3) (2R,3S)-3-Isopropylmalate <=> 4-Methyl-2-oxopentanoate. (2R,3S)-3-Isopropylmalate + NAD+ <=> (2S)-2-Isopropyl-3-oxosuccinate + NADH + H+ (R04426, EC 1.1.1.85). Catalysed by 3-isopropylmalate dehydrogenase: leuB (D8682_11615). Then: 4-Methyl-2-oxopentanoate + CO2 <=> (2S)-2-Isopropyl-3-oxosuccinate (R01652). Non-enzymatic.

[Fatty acid biosynthesis, initiation (module M00082, complete in this genome)]
(1) Acetyl-CoA <=> Malonyl-CoA. ATP + Acetyl-CoA + HCO3- <=> ADP + Orthophosphate + Malonyl-CoA (R00742, EC 6.4.1.2). Catalysed by acetyl-CoA carboxylase, biotin carboxylase subunit: accC (D8682_17755); acetyl-CoA carboxylase carboxyl transferase subunit alpha: accA (D8682_11045); acetyl-CoA carboxylase carboxyl transferase subunit beta: accD (D8682_22470); acetyl-CoA carboxylase biotin carboxyl carrier protein: D8682_17760; acetyl-CoA/propionyl-CoA/long-chain acyl-CoA carboxylase, biotin carboxylase, biotin carboxyl carrier protein: D8682_20720.
(2) Malonyl-CoA <=> Malonyl-[acyl-carrier protein]. Malonyl-CoA + Acyl-carrier protein <=> CoA + Malonyl-[acyl-carrier protein] (R01626, EC 2.3.1.39). Catalysed by [acyl-carrier-protein] S-malonyltransferase: fabD (D8682_06560).
(3) From the substrate of step 1: Acetyl-CoA <=> Acetyl-[acyl-carrier protein]. Reaction R01624. No gene is listed for this step.
(4) Acetyl-[acyl-carrier protein] + Malonyl-[acyl-carrier protein] <=> Acetoacetyl-[acp]. Reaction R04355 (D8682_06960, D8682_22390, D8682_06545, D8682_06945), as in step 1 of module M00083.
- Alternative to steps 3-4: Acetyl-CoA + Malonyl-[acyl-carrier protein] <=> Acetoacetyl-[acp]. Acetyl-CoA + Malonyl-[acyl-carrier protein] <=> Acetoacetyl-[acp] + CoA + CO2 (R10707, EC 2.3.1.180). Catalysed by 3-oxoacyl-[acyl-carrier-protein] synthase III: D8682_06565.

[Pyruvate oxidation, pyruvate => acetyl-CoA (module M00307, complete in this genome)]
(1) Pyruvate + Thiamin diphosphate => 2-(alpha-Hydroxyethyl)thiamine diphosphate. Pyruvate + Thiamin diphosphate <=> 2-(alpha-Hydroxyethyl)thiamine diphosphate + CO2 (R00014, EC 1.2.4.1, 2.2.1.6). Catalysed by pyruvate dehydrogenase E1 component: aceE (D8682_11400); acetolactate synthase I/II/III large subunit: D8682_09730, D8682_11595, D8682_14795; acetolactate synthase I/III small subunit: D8682_09725, ilvN; acetolactate synthase II small subunit: D8682_14790.
(2) 2-(alpha-Hydroxyethyl)thiamine diphosphate + Enzyme N6-(lipoyl)lysine <=> [Dihydrolipoyllysine-residue acetyltransferase] S-acetyldihydrolipoyllysine + Thiamin diphosphate (R03270, EC 1.2.4.1). Catalysed by pyruvate dehydrogenase E1 component: aceE.
(3) [Dihydrolipoyllysine-residue acetyltransferase] S-acetyldihydrolipoyllysine => Acetyl-CoA + Enzyme N6-(dihydrolipoyl)lysine. Acetyl-CoA + Enzyme N6-(dihydrolipoyl)lysine <=> CoA + [Dihydrolipoyllysine-residue acetyltransferase] S-acetyldihydrolipoyllysine (R02569, EC 2.3.1.12). Catalysed by pyruvate dehydrogenase E2 component (dihydrolipoyllysine-residue acetyltransferase): D8682_11395.
- Alternative to steps 1-3: Pyruvate <=> Acetyl-CoA. Pyruvate + CoA + NAD+ <=> Acetyl-CoA + CO2 + NADH + H+ (R00209, EC 1.2.1.104). Catalysed by pyruvate dehydrogenase E1 component: aceE; dihydrolipoyl dehydrogenase: lpdA; pyruvate dehydrogenase E2 component (dihydrolipoyllysine-residue acetyltransferase): D8682_11395. Alternatively: 2 Reduced ferredoxin + Acetyl-CoA + CO2 + 2 H+ <=> 2 Oxidized ferredoxin + Pyruvate + CoA (R01196, EC 1.2.7.1). Catalysed by pyruvate-ferredoxin/flavodoxin oxidoreductase: nifJ (D8682_02310). Alternatively: Pyruvate + CoA + Oxidized flavodoxin <=> Acetyl-CoA + CO2 + Reduced flavodoxin (R10866, EC 1.2.8.1). Catalysed by pyruvate-ferredoxin/flavodoxin oxidoreductase: nifJ.
(4) Enzyme N6-(dihydrolipoyl)lysine <=> Enzyme N6-(lipoyl)lysine. Reaction R07618 (lpdA), as in step 6 of module M00009.

[dTDP-L-Rha biosynthesis, Glc-1P => dTDP-L-Rha (module M00793, complete in this genome)]
(1) D-Glucose 1-phosphate <=> dTDP-glucose. dTTP + D-Glucose 1-phosphate <=> Diphosphate + dTDP-glucose (R02328, EC 2.7.7.24). Catalysed by glucose-1-phosphate thymidylyltransferase: rfbA (D8682_24015).
(2) dTDP-glucose <=> dTDP-4-oxo-6-deoxy-D-glucose. dTDP-glucose <=> dTDP-4-oxo-6-deoxy-D-glucose + H2O (R06513, EC 4.2.1.46). Catalysed by dTDP-glucose 4,6-dehydratase: rfbB (D8682_24005).
(3) dTDP-4-oxo-6-deoxy-D-glucose <=> dTDP-4-dehydro-beta-L-rhamnose (R06514, EC 5.1.3.13). Catalysed by dTDP-4-dehydrorhamnose 3,5-epimerase: rfbC (D8682_24020).
(4) dTDP-4-dehydro-beta-L-rhamnose <=> dTDP-L-rhamnose. dTDP-L-rhamnose + NADP+ <=> dTDP-4-dehydro-beta-L-rhamnose + NADPH + H+ (R02777, EC 1.1.1.133). Catalysed by dTDP-4-dehydrorhamnose reductase: D8682_24010.

[Glycogen biosynthesis, glucose-1P => glycogen/starch (module M00854, complete in this genome)]
(1) D-Glucose 1-phosphate <=> UDP-glucose. UTP + D-Glucose 1-phosphate <=> Diphosphate + UDP-glucose (R00289, EC 2.7.7.9). Catalysed by UTP--glucose-1-phosphate uridylyltransferase: galF (D8682_24000), galU (D8682_26035).
(2) UDP-glucose <=> Amylose. Reaction R00292. No gene is listed for this step.
(3) From the substrate of step 1: D-Glucose 1-phosphate <=> ADP-glucose. ATP + D-Glucose 1-phosphate <=> Diphosphate + ADP-glucose (R00948, EC 2.7.7.27). Catalysed by glucose-1-phosphate adenylyltransferase: glgC (D8682_16920).
(4) ADP-glucose <=> Amylose. ADP-glucose + Amylose <=> ADP + Amylose (R02421, EC 2.4.1.21). Catalysed by starch synthase: glgA (D8682_16925).
(5) Amylose <=> Starch (R02110, EC 2.4.1.18). Catalysed by 1,4-alpha-glucan branching enzyme: glgB (D8682_16910).

[Lipoic acid biosynthesis, plants and bacteria, octanoyl-ACP => dihydrolipoyl-E2/H (module M00881, complete in this genome)]
(1) Octanoyl-[acp] <=> [Lipoyl-carrier protein E2]-N6-octanoyl-L-lysine. Octanoyl-[acp] + Lipoyl-carrier protein E2 <=> [Lipoyl-carrier protein E2]-N6-octanoyl-L-lysine + Acyl-carrier protein (R12427, EC 2.3.1.181). Catalysed by lipoyl(octanoyl) transferase: lipB (D8682_09265).
(2) [Lipoyl-carrier protein E2]-N6-octanoyl-L-lysine <=> Enzyme N6-(dihydrolipoyl)lysine. [Lipoyl-carrier protein E2]-N6-octanoyl-L-lysine + [Fe-S] cluster scaffold protein carrying a [4Fe-4S]2+ cluster + 2 S-Adenosyl-L-methionine + 2 Reduced [2Fe-2S] ferredoxin + 8 H+ <=> Enzyme N6-(dihydrolipoyl)lysine + [Fe-S] cluster scaffold protein + 2 Hydrogen sulfide + 4 Fe2+ + 2 L-Methionine + 2 5'-Deoxyadenosine + 2 Oxidized [2Fe-2S] ferredoxin (R12423, EC 2.8.1.8). Catalysed by lipoyl synthase: lipA (D8682_09275).
(3) From the substrate of step 1: Octanoyl-[acp] <=> [Glycine cleavage system H]-N6-octanoyl-L-lysine. Octanoyl-[acp] + Glycine cleavage system H <=> [Glycine cleavage system H]-N6-octanoyl-L-lysine + Acyl-carrier protein (R12428, EC 2.3.1.181). Catalysed by lipoyl(octanoyl) transferase: lipB.
(4) [Glycine cleavage system H]-N6-octanoyl-L-lysine <=> Dihydrolipoylprotein. [Glycine cleavage system H]-N6-octanoyl-L-lysine + [Fe-S] cluster scaffold protein carrying a [4Fe-4S]2+ cluster + 2 S-Adenosyl-L-methionine + 2 Reduced [2Fe-2S] ferredoxin + 8 H+ <=> Dihydrolipoylprotein + [Fe-S] cluster scaffold protein + 2 Hydrogen sulfide + 4 Fe2+ + 2 L-Methionine + 2 5'-Deoxyadenosine + 2 Oxidized [2Fe-2S] ferredoxin (R12424, EC 2.8.1.8). Catalysed by lipoyl synthase: lipA.

[Hydroxyproline degradation, trans-4-hydroxy-L-proline => 2-oxoglutarate (module M00948, complete in this genome)]
(1) Hydroxyproline <=> cis-4-Hydroxy-D-proline (R03296, EC 5.1.1.8). Catalysed by 4-hydroxyproline epimerase: D8682_03000.
(2) cis-4-Hydroxy-D-proline <=> 1-Pyrroline-4-hydroxy-2-carboxylate. cis-4-Hydroxy-D-proline + Acceptor <=> 1-Pyrroline-4-hydroxy-2-carboxylate + Reduced acceptor (R11428, EC 1.5.99.-). Catalysed by D-hydroxyproline dehydrogenase subunit beta: D8682_03005; D-hydroxyproline dehydrogenase subunit alpha: D8682_03015; D-hydroxyproline dehydrogenase subunit gamma: D8682_03010.
(3) 1-Pyrroline-4-hydroxy-2-carboxylate <=> 2,5-Dioxopentanoate. 1-Pyrroline-4-hydroxy-2-carboxylate + H2O <=> 2,5-Dioxopentanoate + Ammonia (R02280, EC 3.5.4.22). Catalysed by 1-pyrroline-4-hydroxy-2-carboxylate deaminase: D8682_02990.
(4) 2,5-Dioxopentanoate <=> 2-Oxoglutarate. 2,5-Dioxopentanoate + NADP+ + H2O <=> 2-Oxoglutarate + NADPH + H+ (R00264, EC 1.2.1.26). Catalysed by 2,5-dioxopentanoate dehydrogenase: D8682_02985.

[Guanine ribonucleotide degradation, GMP => Urate (module M00959, complete in this genome)]
(1) GMP <=> Guanosine. GMP + H2O <=> Guanosine + Orthophosphate (R01227, EC 3.1.3.5, 3.1.3.-). Catalysed by 5'-nucleotidase: D8682_09050; 5'/3'-nucleotidase: surE; 5'-nucleotidase / UDP-sugar diphosphatase: D8682_10045; GMP/IMP 5'-nucleotidase: D8682_17035.
(2) Guanosine <=> Guanine. Guanosine + Orthophosphate <=> Guanine + alpha-D-Ribose 1-phosphate (R02147, EC 2.4.2.1). Catalysed by purine-nucleoside phosphorylase: xapA; purine-nucleoside phosphorylase: deoD; purine-nucleoside/S-methyl-5'-thioadenosine phosphorylase / adenosine deaminase: pgeF; purine/pyrimidine-nucleoside phosphorylase: D8682_10600.
(3) Guanine <=> Xanthine. Guanine + H2O <=> Xanthine + Ammonia (R01676, EC 3.5.4.3). Catalysed by guanine deaminase: guaD (D8682_03855).
(4) Xanthine <=> Urate. Reaction R02103 (xdhA, xdhB), as in step 7 of module M00958.

[Thiamine salvage pathway, HMP/HET => TMP (module M00899, complete in this genome)]
(1) 5-(2-Hydroxyethyl)-4-methylthiazole <=> 4-Methyl-5-(2-phosphooxyethyl)thiazole. ATP + 5-(2-Hydroxyethyl)-4-methylthiazole <=> ADP + 4-Methyl-5-(2-phosphooxyethyl)thiazole (R04448, EC 2.7.1.50). Catalysed by hydroxyethylthiazole kinase: D8682_23535.
(2) New starting compound: 4-Amino-5-hydroxymethyl-2-methylpyrimidine <=> 4-Amino-2-methyl-5-(phosphooxymethyl)pyrimidine. ATP + 4-Amino-5-hydroxymethyl-2-methylpyrimidine <=> ADP + 4-Amino-2-methyl-5-(phosphooxymethyl)pyrimidine (R03471, EC 2.7.1.49). Catalysed by hydroxymethylpyrimidine/phosphomethylpyrimidine kinase: thiD.
(3) 4-Amino-2-methyl-5-(phosphooxymethyl)pyrimidine <=> 4-Amino-5-hydroxymethyl-2-methylpyrimidine diphosphate. Reaction R04509 (thiD), as in step 7 of module M00127.
(4) 4-Amino-5-hydroxymethyl-2-methylpyrimidine diphosphate + 4-Methyl-5-(2-phosphooxyethyl)thiazole <=> Thiamin monophosphate. 4-Amino-5-hydroxymethyl-2-methylpyrimidine diphosphate + 4-Methyl-5-(2-phosphooxyethyl)thiazole <=> Diphosphate + Thiamin monophosphate (R03223, EC 2.5.1.3). Catalysed by thiamine-phosphate pyrophosphorylase: D8682_14250.

[dTDP-D-Fuc4NAc biosynthesis, Glc-1P => dTDP-D-Fuc4NAc (module M01025, complete in this genome)]
(1) D-Glucose 1-phosphate <=> dTDP-glucose. Reaction R02328 (rfbA), as in step 1 of module M00793.
(2) dTDP-glucose <=> dTDP-4-oxo-6-deoxy-D-glucose. Reaction R06513 (rfbB), as in step 2 of module M00793.
(3) dTDP-4-oxo-6-deoxy-D-glucose <=> dTDP-4-amino-4,6-dideoxy-D-galactose. dTDP-4-amino-4,6-dideoxy-D-galactose + 2-Oxoglutarate <=> dTDP-4-oxo-6-deoxy-D-glucose + L-Glutamate (R04438, EC 2.6.1.59). Catalysed by dTDP-4-amino-4,6-dideoxygalactose transaminase: D8682_14685.
(4) dTDP-4-amino-4,6-dideoxy-D-galactose <=> dTDP-4-acetamido-4,6-dideoxy-alpha-D-galactose. Acetyl-CoA + dTDP-4-amino-4,6-dideoxy-D-galactose <=> CoA + dTDP-4-acetamido-4,6-dideoxy-alpha-D-galactose (R10142, EC 2.3.1.210). Catalysed by dTDP-4-amino-4,6-dideoxy-D-galactose acyltransferase: D8682_14690.

[Serine biosynthesis, glycerate-3P => serine (module M00020, complete in this genome)]
(1) 3-Phospho-D-glycerate <=> 3-Phosphonooxypyruvate. 3-Phospho-D-glycerate + NAD+ <=> 3-Phosphonooxypyruvate + NADH + H+ (R01513, EC 1.1.1.95). Catalysed by D-3-phosphoglycerate dehydrogenase / 2-oxoglutarate reductase: D8682_19460.
(2) 3-Phosphonooxypyruvate <=> O-Phospho-L-serine. O-Phospho-L-serine + 2-Oxoglutarate <=> 3-Phosphonooxypyruvate + L-Glutamate (R04173, EC 2.6.1.52). Catalysed by phosphoserine aminotransferase: serC.
(3) O-Phospho-L-serine <=> L-Serine. O-Phospho-L-serine + H2O <=> L-Serine + Orthophosphate (R00582, EC 3.1.3.3). Catalysed by phosphoserine phosphatase: D8682_18785.

[Phenylalanine biosynthesis, chorismate => phenylpyruvate => phenylalanine (module M00024, complete in this genome)]
(1) Chorismate <=> Prephenate (R01715, EC 5.4.99.5). Catalysed by chorismate mutase / prephenate dehydratase: D8682_21140; chorismate mutase / prephenate dehydrogenase: D8682_21130.
(2) Prephenate <=> Phenylpyruvate. Prephenate <=> Phenylpyruvate + H2O + CO2 (R01373, EC 4.2.1.51). Catalysed by chorismate mutase / prephenate dehydratase: D8682_21140.
(3) Phenylpyruvate <=> L-Phenylalanine. L-Phenylalanine + 2-Oxoglutarate <=> Phenylpyruvate + L-Glutamate (R00694, EC 2.6.1.1, 2.6.1.57, 2.6.1.9). Catalysed by aspartate aminotransferase: D8682_07515; histidinol-phosphate aminotransferase: D8682_24130; aromatic-amino-acid transaminase: D8682_13975.

[Tyrosine biosynthesis, chorismate => HPP => tyrosine (module M00025, complete in this genome)]
(1) Chorismate <=> Prephenate. Reaction R01715 (D8682_21140, D8682_21130), as in step 1 of module M00024.
(2) Prephenate <=> 3-(4-Hydroxyphenyl)pyruvate. Prephenate + NAD+ <=> 3-(4-Hydroxyphenyl)pyruvate + CO2 + NADH + H+ (R01728, EC 1.3.1.12). Catalysed by chorismate mutase / prephenate dehydrogenase: D8682_21130.
(3) 3-(4-Hydroxyphenyl)pyruvate <=> L-Tyrosine. L-Tyrosine + 2-Oxoglutarate <=> 3-(4-Hydroxyphenyl)pyruvate + L-Glutamate (R00734, EC 2.6.1.1, 2.6.1.57, 2.6.1.9). Catalysed by aspartate aminotransferase: D8682_07515; histidinol-phosphate aminotransferase: D8682_24130; aromatic-amino-acid transaminase: D8682_13975.

[Proline biosynthesis, glutamate => proline (module M00015, complete in this genome)]
(1) L-Glutamate <=> L-Glutamyl 5-phosphate. ATP + L-Glutamate <=> ADP + L-Glutamyl 5-phosphate (R00239, EC 2.7.2.11). Catalysed by glutamate 5-kinase: D8682_10725.
(2) L-Glutamyl 5-phosphate <=> L-Glutamate 5-semialdehyde. L-Glutamate 5-semialdehyde + Orthophosphate + NADP+ <=> L-Glutamyl 5-phosphate + NADPH + H+ (R03313, EC 1.2.1.41). Catalysed by glutamate-5-semialdehyde dehydrogenase: proA (D8682_10720).
(3) L-Glutamate 5-semialdehyde <=> (S)-1-Pyrroline-5-carboxylate. L-Glutamate 5-semialdehyde <=> (S)-1-Pyrroline-5-carboxylate + H2O (R03314). Non-enzymatic.
(4) (S)-1-Pyrroline-5-carboxylate <=> L-Proline. L-Proline + NADP+ <=> (S)-1-Pyrroline-5-carboxylate + NADPH + H+ (R01251, EC 1.5.1.2). Catalysed by pyrroline-5-carboxylate reductase: D8682_10625.

[Betaine biosynthesis, choline => betaine (module M00555, complete in this genome)]
(1) Choline <=> Betaine aldehyde. Choline + Acceptor <=> Betaine aldehyde + Reduced acceptor (R01025, EC 1.1.99.1). Catalysed by choline dehydrogenase: betA (D8682_12395).
(2) Betaine aldehyde <=> Betaine. Betaine aldehyde + NAD+ + H2O <=> Betaine + NADH + 2 H+ (R02565, EC 1.2.1.8). Catalysed by betaine-aldehyde dehydrogenase: D8682_04235. Alternatively: Betaine aldehyde + NADP+ + H2O <=> Betaine + NADPH + 2 H+ (R02566, EC 1.2.1.8). Catalysed by betaine-aldehyde dehydrogenase: D8682_04235.

[Phosphatidylethanolamine (PE) biosynthesis, PA => PS => PE (module M00093, complete in this genome)]
(1) Phosphatidate <=> CDP-diacylglycerol. CTP + Phosphatidate <=> Diphosphate + CDP-diacylglycerol (R01799, EC 2.7.7.41). Catalysed by phosphatidate cytidylyltransferase: D8682_02865, D8682_11095.
(2) CDP-diacylglycerol <=> Phosphatidylserine. CDP-diacylglycerol + L-Serine <=> CMP + Phosphatidylserine (R01800, EC 2.7.8.8). Catalysed by CDP-diacylglycerol---serine O-phosphatidyltransferase: D8682_21210.
(3) Phosphatidylserine <=> Phosphatidylethanolamine. Phosphatidylserine <=> Phosphatidylethanolamine + CO2 (R02055, EC 4.1.1.65). Catalysed by phosphatidylserine decarboxylase: psd (D8682_13340).

[Arginine biosynthesis, ornithine => arginine (module M00844, complete in this genome)]
(1) Carbamoyl phosphate + L-Ornithine <=> L-Citrulline. Carbamoyl phosphate + L-Ornithine <=> Orthophosphate + L-Citrulline (R01398, EC 2.1.3.3). Catalysed by ornithine carbamoyltransferase: argF (D8682_18355).
(2) L-Citrulline + L-Aspartate <=> N-(L-Arginino)succinate. ATP + L-Citrulline + L-Aspartate <=> AMP + Diphosphate + N-(L-Arginino)succinate (R01954, EC 6.3.4.5). Catalysed by argininosuccinate synthase: D8682_14895.
(3) N-(L-Arginino)succinate <=> L-Arginine + Fumarate. N-(L-Arginino)succinate <=> Fumarate + L-Arginine (R01086, EC 4.3.2.1). Catalysed by argininosuccinate lyase: D8682_14890.

[GDP-Man biosynthesis, Fru-6P => GDP-Man (module M01000, complete in this genome)]
(1) D-Fructose 6-phosphate <=> D-Mannose 6-phosphate. D-Mannose 6-phosphate <=> D-Fructose 6-phosphate (R00772, EC 5.3.1.8). Catalysed by mannose-6-phosphate isomerase: D8682_01660.
(2) D-Mannose 6-phosphate <=> D-Mannose 1-phosphate (R01818, EC 5.4.2.8). Catalysed by phosphomannomutase: D8682_18460, D8682_23970, D8682_24090.
(3) D-Mannose 1-phosphate <=> GDP-mannose. GTP + D-Mannose 1-phosphate <=> Diphosphate + GDP-mannose (R00885, EC 2.7.7.13). Catalysed by mannose-1-phosphate guanylyltransferase: D8682_23965, D8682_24085.

[Cysteine biosynthesis, serine => cysteine (module M00021, complete in this genome)]
(1) L-Serine <=> O-Acetyl-L-serine. L-Serine + Acetyl-CoA <=> O-Acetyl-L-serine + CoA (R00586, EC 2.3.1.30). Catalysed by serine O-acetyltransferase: D8682_15080.
(2) O-Acetyl-L-serine + Hydrogen sulfide <=> L-Cysteine. O-Acetyl-L-serine + Hydrogen sulfide <=> L-Cysteine + Acetate (R00897, EC 2.5.1.47). Catalysed by cysteine synthase: cysK (D8682_21940).

[Glutathione biosynthesis, glutamate => glutathione (module M00118, complete in this genome)]
(1) L-Glutamate <=> gamma-L-Glutamyl-L-cysteine. ATP + L-Glutamate + L-Cysteine <=> ADP + Orthophosphate + gamma-L-Glutamyl-L-cysteine (R00894, EC 6.3.2.2). Catalysed by glutamate---cysteine ligase: gshA (D8682_20560); glutamate---cysteine ligase / carboxylate-amine ligase: D8682_09640.
(2) gamma-L-Glutamyl-L-cysteine <=> Glutathione. ATP + gamma-L-Glutamyl-L-cysteine + Glycine <=> ADP + Orthophosphate + Glutathione (R00497, EC 6.3.2.3). Catalysed by glutathione synthase: D8682_19300.

[Phosphate acetyltransferase-acetate kinase pathway, acetyl-CoA => acetate (module M00579, complete in this genome)]
(1) Acetyl-CoA <=> Acetyl phosphate. Acetyl-CoA + Orthophosphate <=> CoA + Acetyl phosphate (R00230, EC 2.3.1.8). Catalysed by phosphotransacetylase: pta (D8682_25605); phosphate acetyltransferase: D8682_22565; putative phosphotransacetylase: pduL (D8682_02395).
(2) Acetyl phosphate <=> Acetate. ATP + Acetate <=> ADP + Acetyl phosphate (R00315, EC 2.7.2.1). Catalysed by acetate kinase: D8682_22570.

[Glycogen degradation, glycogen => glucose-6P (module M00855, complete in this genome)]
(1) Starch <=> D-Glucose 1-phosphate. Starch + Orthophosphate <=> Amylose + D-Glucose 1-phosphate (R02111, EC 2.4.1.1). Catalysed by glycogen phosphorylase: D8682_16930, D8682_16960; 4-alpha-glucanotransferase: D8682_16965; glycogen debranching enzyme: glgX (D8682_16915).
(2) D-Glucose 1-phosphate <=> D-Glucose 6-phosphate (R08639, EC 5.4.2.2). Catalysed by phosphoglucomutase: D8682_08985.

[Proline degradation, proline => glutamate (module M00970, complete in this genome)]
(1) L-Proline <=> (S)-1-Pyrroline-5-carboxylate. L-Proline + Quinone <=> (S)-1-Pyrroline-5-carboxylate + Hydroquinone (R01253, EC 1.5.5.2). Catalysed by RHH-type transcriptional regulator, proline utilization regulon repressor / proline dehydrogenase / delta 1-pyrroline-5-carboxylate dehydrogenase: D8682_07180.
(2) (S)-1-Pyrroline-5-carboxylate <=> L-Glutamate 5-semialdehyde. L-Glutamate 5-semialdehyde <=> (S)-1-Pyrroline-5-carboxylate + H2O (R03314). Non-enzymatic.
(3) L-Glutamate 5-semialdehyde <=> L-Glutamate. L-Glutamate 5-semialdehyde + NADP+ + H2O <=> L-Glutamate + NADPH + H+ (R13148, EC 1.2.1.88). Catalysed by RHH-type transcriptional regulator, proline utilization regulon repressor / proline dehydrogenase / delta 1-pyrroline-5-carboxylate dehydrogenase: D8682_07180.

[GDP-L-Fuc biosynthesis, GDP-Man => GDP-L-Fuc (module M01016, complete in this genome)]
(1) GDP-mannose <=> GDP-4-dehydro-6-deoxy-D-mannose. GDP-mannose <=> GDP-4-dehydro-6-deoxy-D-mannose + H2O (R00888, EC 4.2.1.47). Catalysed by GDPmannose 4,6-dehydratase: gmd (D8682_23945).
(2) GDP-4-dehydro-6-deoxy-D-mannose <=> GDP-L-fucose. GDP-L-fucose + NADP+ <=> GDP-4-dehydro-6-deoxy-D-mannose + NADPH + H+ (R05692, EC 1.1.1.271). Catalysed by GDP-L-fucose synthase: D8682_23950.

[UDP-ManNAcA biosynthesis, UDP-GlcNAc => UDP-ManNAcA (module M01014, complete in this genome)]
(1) UDP-N-acetyl-alpha-D-glucosamine <=> UDP-N-acetyl-D-mannosamine (R00420, EC 5.1.3.14). Catalysed by UDP-N-acetylglucosamine 2-epimerase (non-hydrolysing): D8682_14700.
(2) UDP-N-acetyl-D-mannosamine <=> UDP-N-acetyl-D-mannosaminouronate. UDP-N-acetyl-D-mannosamine + 2 NAD+ + H2O <=> UDP-N-acetyl-D-mannosaminouronate + 2 NADH + 2 H+ (R03317, EC 1.1.1.336). Catalysed by UDP-N-acetyl-D-mannosaminuronic acid dehydrogenase: D8682_14695.

[Cobalamin biosynthesis, anaerobic, uroporphyrinogen III => sirohydrochlorin => cobyrinate a,c-diamide (module M00924, partly present)]
(1) Uroporphyrinogen III <=> Precorrin 2. Reaction R03194 (cobA, D8682_14630), as in step 6 of module M00846.
(2) Precorrin 2 <=> Sirohydrochlorin. Reaction R03947 (cobA), as in step 7 of module M00846.
(3) Sirohydrochlorin <=> Cobalt-sirohydrochlorin. Sirohydrochlorin + Cobalt ion <=> Cobalt-sirohydrochlorin + 2 H+ (R05807, EC 4.99.1.3). Catalysed by sirohydrochlorin cobaltochelatase: D8682_20865, D8682_24250.
(4) Cobalt-sirohydrochlorin <=> Cobalt-factor III. Cobalt-sirohydrochlorin + S-Adenosyl-L-methionine <=> Cobalt-factor III + S-Adenosyl-L-homocysteine (R05808, EC 2.1.1.151). Catalysed by precorrin-2/cobalt-factor-2 C20-methyltransferase: D8682_20870, D8682_24255.
(5) Cobalt-factor III <=> Cobalt-precorrin 4. S-Adenosyl-L-methionine + Cobalt-factor III + Reduced acceptor <=> S-Adenosyl-L-homocysteine + Cobalt-precorrin 4 + Acceptor (R11580, EC 2.1.1.272). Catalysed by precorrin-3B C17-methyltransferase / cobalt-factor III methyltransferase: D8682_20860, D8682_24240.
(6) Cobalt-precorrin 4 <=> Cobalt-precorrin 5A. Cobalt-precorrin 4 + S-Adenosyl-L-methionine <=> Cobalt-precorrin 5A + S-Adenosyl-L-homocysteine (R05810, EC 2.1.1.271). Catalysed by precorrin-4/cobalt-precorrin-4 C11-methyltransferase: D8682_20855, D8682_24230.
(7) Cobalt-precorrin 5A <=> Cobalt-precorrin 5B. Cobalt-precorrin 5A + H2O <=> Cobalt-precorrin 5B + Acetaldehyde (R07772, EC 3.7.1.12). Catalysed by cobalt-precorrin 5A hydrolase: cbiG (D8682_24235).
(8) Cobalt-precorrin 5B <=> Cobalt-precorrin 6. Cobalt-precorrin 5B + S-Adenosyl-L-methionine <=> Cobalt-precorrin 6 + S-Adenosyl-L-homocysteine (R07773, EC 2.1.1.195). Catalysed by cobalt-precorrin-5B (C1)-methyltransferase: D8682_20840, D8682_24215.
(9) Cobalt-precorrin 6 <=> Cobalt-dihydro-precorrin 6. Cobalt-precorrin 6 + NADH + H+ <=> Cobalt-dihydro-precorrin 6 + NAD+ (R05812, EC 1.3.1.106). Catalysed by precorrin-6A/cobalt-precorrin-6A reductase: D8682_24245.
(10) Cobalt-dihydro-precorrin 6 <=> Cobalt-precorrin 7. Cobalt-dihydro-precorrin 6 + S-Adenosyl-L-methionine <=> Cobalt-precorrin 7 + S-Adenosyl-L-homocysteine + CO2 (R07774, EC 2.1.1.196). Catalysed by cobalt-precorrin-6B (C15)-methyltransferase: D8682_20850, D8682_24225.
(11) Cobalt-precorrin 7 <=> Cobalt-precorrin 8. Cobalt-precorrin 7 + S-Adenosyl-L-methionine <=> Cobalt-precorrin 8 + S-Adenosyl-L-homocysteine (R07775, EC 2.1.1.289). Catalysed by cobalt-precorrin-7 (C5)-methyltransferase: D8682_20845, D8682_24220.
(12) Cobalt-precorrin 8 <=> Cobyrinate (R05814, EC 5.4.99.60). Catalysed by precorrin-8X/cobalt-precorrin-8 methylmutase: D8682_20835, D8682_24210.
(13) Cobyrinate <=> Cob(II)yrinate a,c diamide. Cobyrinate + 2 L-Glutamine + 2 ATP + 2 H2O <=> Cob(II)yrinate a,c diamide + 2 L-Glutamate + 2 ADP + 2 Orthophosphate (R05815, EC 6.3.5.11). Catalysed by cobyrinic acid a,c-diamide synthase: D8682_20825, D8682_24200.

[Reductive pentose phosphate cycle (Calvin cycle) (module M00165, partly present)]
(1) CO2 + D-Ribulose 1,5-bisphosphate <=> 3-Phospho-D-glycerate. Reaction R00024. No gene is listed for this step.
(2) 3-Phospho-D-glycerate <=> 3-Phospho-D-glyceroyl phosphate. Reaction R01512 (D8682_19395), as in step 7 of module M00001.
(3) 3-Phospho-D-glyceroyl phosphate <=> D-Glyceraldehyde 3-phosphate. Reaction R01061 (gap, D8682_24840), as in step 6 of module M00001.
(4) D-Glyceraldehyde 3-phosphate <=> Glycerone phosphate. Reaction R01015 (D8682_15035), as in step 5 of module M00001.
(5) D-Glyceraldehyde 3-phosphate + Glycerone phosphate <=> D-Fructose 1,6-bisphosphate. Reaction R01068 (D8682_13815, D8682_19400, D8682_23565), as in step 4 of module M00001.
(6) D-Fructose 1,6-bisphosphate <=> D-Fructose 6-phosphate. Reaction R00762 (glpX, D8682_19375, D8682_12940), as in step 8 of module M00003.
(7) D-Fructose 6-phosphate + D-Glyceraldehyde 3-phosphate <=> D-Erythrose 4-phosphate + D-Xylulose 5-phosphate. Reaction R01067 (D8682_02215, D8682_02220, tkt), as in step 8 of module M00004.
(8) D-Erythrose 4-phosphate + Glycerone phosphate <=> Sedoheptulose 1,7-bisphosphate. Sedoheptulose 1,7-bisphosphate <=> Glycerone phosphate + D-Erythrose 4-phosphate (R01829, EC 4.1.2.13). Catalysed by fructose-bisphosphate aldolase, class II: D8682_13815, D8682_19400; fructose-bisphosphate aldolase, class I: D8682_23565.
(9) From the product of step 7: D-Erythrose 4-phosphate + D-Fructose 6-phosphate <=> Sedoheptulose 7-phosphate + D-Glyceraldehyde 3-phosphate. Reaction R08575 (tal), as in step 7 of module M00004.
(10) From the product of step 8: Sedoheptulose 1,7-bisphosphate <=> Sedoheptulose 7-phosphate. Reaction R01845. No gene is listed for this step.
(11) Sedoheptulose 7-phosphate + D-Glyceraldehyde 3-phosphate <=> D-Ribose 5-phosphate + D-Xylulose 5-phosphate. Reaction R01641 (D8682_02215, D8682_02220, tkt), as in step 6 of module M00004.
(12) D-Ribose 5-phosphate <=> D-Ribulose 5-phosphate. Reaction R01056 (rpiA), as in step 5 of module M00004.
(13) From the product of step 11: D-Xylulose 5-phosphate <=> D-Ribulose 5-phosphate. Reaction R01529 (D8682_17100), as in step 4 of module M00004.
(14) D-Ribulose 5-phosphate <=> D-Ribulose 1,5-bisphosphate. ATP + D-Ribulose 5-phosphate <=> ADP + D-Ribulose 1,5-bisphosphate (R01523, EC 2.7.1.19). Catalysed by phosphoribulokinase: D8682_17235.

[Reductive citrate cycle (Arnon-Buchanan cycle) (module M00173, partly present)]
(1) Acetyl-CoA <=> Pyruvate. Reaction R01196 (nifJ), as in the alternative to steps 1-3 of module M00307. Alternatively: Reaction R10866 (nifJ), as in the alternative to steps 1-3 of module M00307.
(2) Pyruvate <=> Phosphoenolpyruvate. ATP + Pyruvate + H2O <=> AMP + Phosphoenolpyruvate + Orthophosphate (R00199, EC 2.7.9.2). Catalysed by pyruvate, water dikinase: D8682_25545.
(3) Phosphoenolpyruvate <=> Oxaloacetate. Orthophosphate + Oxaloacetate <=> H2O + Phosphoenolpyruvate + CO2 (R00345, EC 4.1.1.31). Catalysed by phosphoenolpyruvate carboxylase: D8682_14915.
(4) Oxaloacetate <=> (S)-Malate. Reaction R00342 (D8682_17865), as in step 10 of module M00009.
(5) (S)-Malate <=> Fumarate. Reaction R01082 (D8682_01665, D8682_20760, fumC, D8682_19380), as in step 9 of module M00009.
(6) Fumarate <=> Succinate. Reaction R02164 (D8682_22735, D8682_22740, D8682_22725, D8682_22730, D8682_13355, D8682_13360, frdC, frdD), as in step 8 of module M00009.
(7) Succinate <=> Succinyl-CoA. Reaction R00405 (sucD, D8682_22755), as in step 7 of module M00009.
(8) Succinyl-CoA <=> 2-Oxoglutarate. Reaction R01197. No gene is listed for this step.
(9) 2-Oxoglutarate <=> Isocitrate. Reaction R00267 (D8682_24610), as in step 3 of module M00009.
(10) Isocitrate <=> cis-Aconitate. Reaction R01900 (acnB, acnA), as in step 2 of module M00009.
(11) cis-Aconitate <=> Citrate. Reaction R01325 (acnB, acnA), as in step 2 of module M00009.
(12) Citrate <=> (3S)-Citryl-CoA. Reaction R01322. No gene is listed for this step.
(13) (3S)-Citryl-CoA <=> Oxaloacetate + Acetyl-CoA. Reaction R00354. No gene is listed for this step.

[Methylaspartate cycle (module M00740, partly present)]
(1) Oxaloacetate + Acetyl-CoA <=> Citrate. Reaction R00351 (D8682_22720), as in step 1 of module M00009.
(2) Citrate <=> cis-Aconitate. Reaction R01325 (acnB, acnA), as in step 2 of module M00009.
(3) cis-Aconitate <=> Isocitrate. Reaction R01900 (acnB, acnA), as in step 2 of module M00009.
(4) Isocitrate <=> Oxalosuccinate. Reaction R01899 (D8682_24610), as in step 3 of module M00009.
(5) Oxalosuccinate <=> 2-Oxoglutarate. Reaction R00268 (D8682_24610), as in step 3 of module M00009.
(6) 2-Oxoglutarate <=> L-Glutamate. L-Glutamate + NADP+ + H2O <=> 2-Oxoglutarate + Ammonia + NADPH + H+ (R00248, EC 1.4.1.13, 1.4.1.4). Catalysed by glutamate dehydrogenase (NADP+): D8682_09840; glutamate synthase (NADPH) large chain: D8682_17945; glutamate synthase (NADPH) small chain: D8682_17940.
(7) L-Glutamate <=> L-threo-3-Methylaspartate. L-threo-3-Methylaspartate <=> L-Glutamate (R00262, EC 5.4.99.1). Catalysed by methylaspartate mutase sigma subunit: D8682_20800; methylaspartate mutase epsilon subunit: D8682_20790.
(8) L-threo-3-Methylaspartate <=> Mesaconate. L-threo-3-Methylaspartate <=> Mesaconate + Ammonia (R03696, EC 4.3.1.2). Catalysed by methylaspartate ammonia-lyase: D8682_20785.
(9) Mesaconate <=> 2-Methylfumaryl-CoA. Reaction R10904. No gene is listed for this step.
(10) 2-Methylfumaryl-CoA <=> L-erythro-3-Methylmalyl-CoA. Reaction R05076. No gene is listed for this step.
(11) L-erythro-3-Methylmalyl-CoA <=> Glyoxylate. Reaction R00934. No gene is listed for this step.
(12) Glyoxylate + Acetyl-CoA <=> L-Malyl-CoA. Reaction R00473. No gene is listed for this step.
(13) L-Malyl-CoA <=> (S)-Malate. Reaction R10612. No gene is listed for this step.
(14) (S)-Malate <=> Oxaloacetate. Reaction R00342 (D8682_17865), as in step 10 of module M00009.

[C5 isoprenoid biosynthesis, non-mevalonate pathway (module M00096, partly present)]
(1) D-Glyceraldehyde 3-phosphate + Pyruvate <=> 1-Deoxy-D-xylulose 5-phosphate. Pyruvate + D-Glyceraldehyde 3-phosphate <=> 1-Deoxy-D-xylulose 5-phosphate + CO2 (R05636, EC 2.2.1.7). Catalysed by 1-deoxy-D-xylulose-5-phosphate synthase: D8682_10425.
